Drug metabolism - cytochrome P450 in Limosilactobacillus fermentum
Subsystem of Lactobacillus fermentum strain SHI-2 (Tjmoutinho/Lactobacillus), a genome-scale metabolic model of Limosilactobacillus fermentum. It holds 3 reactions and 5 genes.
The model file names no subsystems; reactions are grouped by the subsystem or pathway that their identifiers have in BiGG, VMH, KEGG or MetaCyc, so a group may be only a fragment of its pathway.

- NAD + 4-Hydroxy-5-phenyltetrahydro-1,3-oxazin-2-one <-> NADH + H+ + 5-Phenyl-1,3-oxazinane-2,4-dione in the cytosol. 4-hydroxy-5-phenyltetrahydro-1,3-oxazin-2-one:NAD+ oxidoreductase (EC 1.1.1.1), encoded by 1613_._156_._peg_._1429 or 1613_._156_._peg_._1483 or 1613_._156_._peg_._1633 or 1613_._156_._peg_._1685 or 1613_._156_._peg_._94.
- NADH + H+ + Aldophosphamide <-> NAD + Alcophosphamide in the cytosol. alcophosphamide:NAD+ oxidoreductase (EC 1.1.1.1), encoded by 1613_._156_._peg_._1429 or 1613_._156_._peg_._1483 or 1613_._156_._peg_._1633 or 1613_._156_._peg_._1685 or 1613_._156_._peg_._94.
- NAD + 2-Phenyl-1,3-propanediol monocarbamate <-> NADH + H+ + 3-Carbamoyl-2-phenylpropionaldehyde in the cytosol. 2-phenyl-1,3-propanediol monocarbamate:NAD+ oxidoreductase (EC 1.1.1.1), encoded by 1613_._156_._peg_._1429 or 1613_._156_._peg_._1483 or 1613_._156_._peg_._1633 or 1613_._156_._peg_._1685 or 1613_._156_._peg_._94.